# Glycerophospholipid metabolism - Salmonella enterica subsp. enterica serovar Gallinarum/pullorum RKS5078
KEGG pathway sel00564
Organism: Salmonella enterica subsp. enterica serovar Gallinarum/pullorum RKS5078 (Prokaryotes > Bacteria > Enterobacteria > Salmonella)
Derived from the reference map by orthology, which does not show that the pathway is active here.
Class: Metabolism > Lipid metabolism

[Phosphatidylethanolamine (PE) biosynthesis, PA => PS => PE (module M00093, complete in this genome)]
Step 1: Phosphatidate => CDP-diacylglycerol. CTP + Phosphatidate <=> Diphosphate + CDP-diacylglycerol (R01799, EC 2.7.7.41). Catalysed by phosphatidate cytidylyltransferase: cdsA (SPUL_0241).
Step 2: CDP-diacylglycerol => Phosphatidylserine. CDP-diacylglycerol + L-Serine <=> CMP + Phosphatidylserine (R01800, EC 2.7.8.8). Catalysed by CDP-diacylglycerol---serine O-phosphatidyltransferase: pssA (SPUL_0273).
Step 3: Phosphatidylserine => Phosphatidylethanolamine. Phosphatidylserine <=> Phosphatidylethanolamine + CO2 (R02055, EC 4.1.1.65). Catalysed by phosphatidylserine decarboxylase: psd (SPUL_4341).

[Further reactions]
  1,2-Diacyl-sn-glycerol => Phosphatidate. ATP + 1,2-Diacyl-sn-glycerol <=> ADP + Phosphatidate (R02240, EC 2.7.1.107). Catalysed by diacylglycerol kinase (ATP): dgkA (SPUL_4226).
  Phosphatidylcholine => 1-Acyl-sn-glycero-3-phosphocholine. Phosphatidylcholine + H2O <=> 1-Acyl-sn-glycero-3-phosphocholine + Fatty acid (R01315, EC 3.1.1.4). Catalysed by phospholipase A1/A2: pldA (SPUL_3475).
  Phosphatidylcholine => 2-Acyl-sn-glycero-3-phosphocholine. Phosphatidylcholine + H2O <=> 2-Acyl-sn-glycero-3-phosphocholine + Fatty acid (R01316, EC 3.1.1.32). Catalysed by phospholipase A1/A2: pldA.
  sn-Glycero-3-phosphocholine => sn-Glycerol 3-phosphate + Choline. sn-Glycero-3-phosphocholine + H2O <=> Choline + sn-Glycerol 3-phosphate (R01030, EC 3.1.4.46). Catalysed by glycerophosphoryl diester phosphodiesterase: glpQ (SPUL_0609), ugpQ (SPUL_4026).
  sn-Glycerol 3-phosphate <=> Glycerone phosphate. sn-Glycerol 3-phosphate + NAD+ <=> Glycerone phosphate + NADH + H+ (R00842, EC 1.1.1.94). Catalysed by glycerol-3-phosphate dehydrogenase (NAD(P)+): gpsA (SPUL_3864).
  1-Acyl-sn-glycerol 3-phosphate => Phosphatidate. Phosphatidate + CoA <=> 1-Acyl-sn-glycerol 3-phosphate + Acyl-CoA (R02241, EC 2.3.1.51). Catalysed by 1-acyl-sn-glycerol-3-phosphate acyltransferase: plsC (SPUL_3182).
  sn-Glycerol 3-phosphate <=> Glycerone phosphate. sn-Glycerol 3-phosphate + NADP+ <=> Glycerone phosphate + NADPH + H+ (R00844, EC 1.1.1.94). Catalysed by glycerol-3-phosphate dehydrogenase (NAD(P)+): gpsA.
  sn-Glycerol 3-phosphate <=> Glycerone phosphate. sn-Glycerol 3-phosphate + FAD <=> Glycerone phosphate + FADH2 (R00848, EC 1.1.5.3). Catalysed by glycerol-3-phosphate dehydrogenase: glpA (SPUL_0607), glpD (SPUL_4054); glycerol-3-phosphate dehydrogenase subunit B: glpB (SPUL_0606); glycerol-3-phosphate dehydrogenase subunit C: glpC (SPUL_0605).
  sn-Glycerol 3-phosphate => 1-Acyl-sn-glycerol 3-phosphate. sn-Glycerol 3-phosphate + Acyl-CoA <=> 1-Acyl-sn-glycerol 3-phosphate + CoA (R00851, EC 2.3.1.15). Catalysed by glycerol-3-phosphate O-acyltransferase: plsB (SPUL_4225).
  sn-Glycerol 3-phosphate => 1-Acyl-sn-glycerol 3-phosphate. Acyl phosphate + sn-Glycerol 3-phosphate <=> 1-Acyl-sn-glycerol 3-phosphate + Orthophosphate (R12241, EC 2.3.1.275). Catalysed by acyl phosphate:glycerol-3-phosphate acyltransferase: SPUL_3220.
  Phosphatidylserine => 2-Acyl-sn-glycero-3-phosphoserine. Phosphatidylserine + H2O <=> 2-Acyl-sn-glycero-3-phosphoserine + Fatty acid (R04034, EC 3.1.1.32). Catalysed by phospholipase A1/A2: pldA.
  Ethanolamine <=> Acetaldehyde. Ethanolamine <=> Acetaldehyde + Ammonia (R00749, EC 4.3.1.7). Catalysed by ethanolamine ammonia-lyase large subunit: eutB (SPUL_0422); ethanolamine ammonia-lyase small subunit: eutC (SPUL_0423); ethanolamine utilization protein EutA: eutA (SPUL_0421).
  Phosphatidylethanolamine => 1-Acyl-sn-glycero-3-phosphoethanolamine. Phosphatidylethanolamine + H2O <=> 1-Acyl-sn-glycero-3-phosphoethanolamine + Fatty acid (R02053, EC 3.1.1.4). Catalysed by phospholipase A1/A2: pldA.
  sn-Glycero-3-phosphoethanolamine => Ethanolamine + sn-Glycerol 3-phosphate. sn-Glycero-3-phosphoethanolamine + H2O <=> Ethanolamine + sn-Glycerol 3-phosphate (R01470, EC 3.1.4.46). Catalysed by glycerophosphoryl diester phosphodiesterase: glpQ, ugpQ.
  Phosphatidylethanolamine => 2-Acyl-sn-glycero-3-phosphoethanolamine. Phosphatidylethanolamine + H2O <=> 2-Acyl-sn-glycero-3-phosphoethanolamine + Fatty acid (R02054, EC 3.1.1.32). Catalysed by phospholipase A1/A2: pldA.
  2-Acyl-sn-glycero-3-phosphoethanolamine => Phosphatidylethanolamine. Acyl-[acyl-carrier protein] + 2-Acyl-sn-glycero-3-phosphoethanolamine <=> Acyl-carrier protein + Phosphatidylethanolamine (R04864, EC 2.3.1.40). Catalysed by acyl-[acyl-carrier-protein]-phospholipid O-acyltransferase / long-chain-fatty-acid--[acyl-carrier-protein] ligase: aas (SPUL_3021).
  CDP-diacylglycerol => Phosphatidate. CDP-diacylglycerol + H2O <=> CMP + Phosphatidate (R01797, EC 3.6.1.26). Catalysed by CDP-diacylglycerol pyrophosphatase: ushB (SPUL_3600).
  CDP-diacylglycerol => Phosphatidylglycerophosphate. CDP-diacylglycerol + sn-Glycerol 3-phosphate <=> CMP + Phosphatidylglycerophosphate (R01801, EC 2.7.8.5). Catalysed by CDP-diacylglycerol---glycerol-3-phosphate 3-phosphatidyltransferase: pgsA (SPUL_1832).
  Phosphatidylglycerophosphate => Phosphatidylglycerol. Phosphatidylglycerophosphate + H2O <=> Phosphatidylglycerol + Orthophosphate (R02029, EC 3.1.3.27). Catalysed by phosphatidylglycerophosphatase A: pgpA (SPUL_2547); phosphatidylglycerophosphatase B: pgpB (SPUL_1521); phosphatidylglycerophosphatase C: SPUL_0304.
  Phosphatidylglycerol => Cardiolipin. 2 Phosphatidylglycerol <=> Cardiolipin + Glycerol (R07390, EC 2.7.8.-). Catalysed by cardiolipin synthase A/B: cls (SPUL_1553), ybhO (SPUL_2164).
  Phosphatidylglycerol => Cardiolipin. Phosphatidylglycerol + Phosphatidylethanolamine <=> Cardiolipin + Ethanolamine (R11062, EC 2.7.8.-). Catalysed by cardiolipin synthase C: SPUL_0947.

[Other genes on the map]
  pldB (SPUL_3471): lysophospholipase L2 [K01048; EC 3.1.1.5]

[Modules complete in this genome]
  Phosphatidylethanolamine (PE) biosynthesis, PA => PS => PE (M00093)
